Lipopolysaccharide biosynthesis in Limnohabitans sp. 2KL-3
Subsystem of 1100700.0 (lanl/friendlyNets), a genome-scale metabolic model of Limnohabitans sp. 2KL-3. It holds 18 reactions and 13 genes.
The model file names no subsystems; reactions are grouped by the subsystem or pathway that their identifiers have in BiGG, VMH, KEGG or MetaCyc, so a group may be only a fragment of its pathway.

1. phosphoenolpyruvate:D-arabinose-5-phosphate C-(1-carboxyvinyl)transferase (phosphate-hydrolysing, 2-carboxy-2-oxoethyl-forming) (rxn02331_c0), EC 2.5.1.55, 4.1.2.16
   H2O + Phosphoenolpyruvate + D-Arabinose5-phosphate → 3-Deoxy-D-manno-octulosonate8-phosphate + Phosphate  (cytosol)
   Genes: WP_089961041.1

2. 3-Deoxy-D-manno-octulosonate-8-phosphate 8-phosphohydrolase (rxn02404_c0), EC 3.1.3.45
   H2O + 3-Deoxy-D-manno-octulosonate8-phosphate → KDO + Phosphate  (cytosol)
   Genes: WP_089961330.1

3. CTP:3-deoxy-D-manno-octulosonate cytidylyltransferase (rxn02405_c0), EC 2.7.7.38
   CTP + KDO → CMP-KDO + PPi + H+  (cytosol)
   Genes: WP_194944822.1

4. CMP-3-deoxy-D-manno-oct-2-ulosonate:(KDO)-lipid IVA 3-deoxy-D-manno-oct-2-ulosonate transferase (rxn03439_c0), EC 2.4.99.13
   KDO-lipid IV(A) + CMP-KDO ⇌ CMP + H+ + kdo2-lipid iva  (cytosol)
   Genes: WP_089955281.1

5. Endotoxin Synthesis (lauroyl transferase) (rxn06865_c0), EC 2.3.1.-, 2.3.1.241
   kdo2-lipid iva + Dodecanoyl-ACP → Lauroyl-KDO2-lipid IV(A) + ACP  (cytosol)
   Genes: WP_228769091.1 or WP_089953456.1

6. Endotoxin Synthesis (myristoyl transferase) (rxn06848_c0), EC 2.3.1.-
   Lauroyl-KDO2-lipid IV(A) + Myristoyl-ACP → kdo2-lipid a + ACP  (cytosol)

7. CMP-3-deoxy-D-manno-oct-2-ulosonate:lipid IVA 3-deoxy-D-manno-oct-2-ulosonate transferase (rxn03182_c0), EC 2.4.99.12
   CMP-KDO + Lipid IV(A) ⇌ CMP + H+ + KDO-lipid IV(A)  (cytosol)
   Genes: WP_089955281.1

8. (R)-3-Hydroxytetradecanoly-[acyl-carrier-protein]:UDP-N-acetyl-glucosamine 3-O-(3-hydroxytetradecanoyl)transferase (rxn06729_c0), EC 2.3.1.129
   UDP-N-acetylglucosamine + H+ + HMA → UDP-3-O-(beta-hydroxymyristoyl)-N-acetylglucosamine + ACP  (cytosol)
   Genes: WP_089958237.1 or WP_019427049.1

9. UDP-3-O-[(3R)-3-hydroxymyristoyl]-N-acetylglucosamine amidohydrolase (rxn03146_c0), EC 3.5.1.108
   UDP-3-O-(beta-hydroxymyristoyl)-N-acetylglucosamine + H2O ⇌ Acetate + UDP-3-O-(beta-hydroxymyristoyl)-D-glucosamine  (cytosol)
   Genes: WP_089953233.1

10. (3R)-3-hydroxymyristoyl-[acyl-carrier protein]:UDP-3-O-[(3R)-3-hydroxymyristoyl]-alpha-D-glucosamine N-acetyltransferase (rxn06723_c0), EC 2.3.1.191
   UDP-3-O-(beta-hydroxymyristoyl)-D-glucosamine + HMA → UDP-2,3-bis(3-hydroxytetradecanoyl)glucosamine + ACP  (cytosol)
   Genes: WP_089958596.1

11. UDP-2,3-bis(3-hydroxytetradecanoyl)glucosamine:2,3-bis-(3-hydroxytetradecanoyl)-alpha-D-glucosaminyl-1-phosphate 2,3-bis(3-hydroxytetradecanoyl)-glucosaminyltransferase (rxn03159_c0), EC 2.4.1.182
   UDP-2,3-bis(3-hydroxytetradecanoyl)glucosamine + Lipid X ⇌ UDP + Lipid A disaccharide  (cytosol)
   Genes: WP_089958591.1

12. ATP:2,3,2',3'-tetrakis(3-hydroxytetradecanoyl)-D-glucosaminyl-beta-D-1,6-glucosaminyl-alpha-phosphate 4-O'-phosphotransferase (rxn03181_c0), EC 2.7.1.130
   Lipid A disaccharide + ATP → Lipid IV(A) + ADP + H+  (cytosol)
   Genes: WP_089961099.1

13. UDP-2,3-bis[(3R)-3-hydroxymyristoyl]-alpha-D-glucosamine 2,3-bis[(3R)-3-hydroxymyristoyl]-beta-D-glucosaminyl 1-phosphate phosphohydrolase (rxn03130_c0), EC 3.6.1.54
   H2O + UDP-2,3-bis(3-hydroxytetradecanoyl)glucosamine → 2 H+ + UMP + Lipid X  (cytosol)
   Genes: WP_089961738.1

14. D-glycero-beta-D-manno-heptose-7-phosphate aldose-ketose-isomerase (rxn03917_c0), EC 5.3.1.28
   Sedoheptulose7-phosphate → D-Glycero-D-manno-heptose7-phosphate  (cytosol)

15. ATP:D-glycero-beta-D-manno-heptose 7-phosphate 1-phosphotransferase (rxn03918_c0), EC 2.7.1.167
   D-Glycero-D-manno-heptose7-phosphate + ATP → D-Glycero-D-manno-heptose1-7-bisphosphate + ADP + H+  (cytosol)

16. D-glycero-beta-D-manno-heptose 1,7-bisphosphate 7-phosphohydrolase (rxn03919_c0), EC 3.1.3.82
   H2O + D-Glycero-D-manno-heptose1-7-bisphosphate → D-Glycero-D-manno-heptose1-phosphate + Phosphate  (cytosol)

17. ATP:D-glycero-beta-D-manno-heptose 1-phosphate adenylyltransferase (rxn03916_c0), EC 2.7.7.70
   ATP + D-Glycero-D-manno-heptose1-phosphate → ADP-D-glycero-D-manno-heptose + PPi  (cytosol)

18. ADP-D-glycero-D-manno-heptose 6-epimerase (rxn03511_c0), EC 5.1.3.20
   ADP-D-glycero-D-manno-heptose → ADP-L-glycero-D-manno-heptose  (cytosol)

Genes: WP_089961099.1, WP_089961041.1, WP_089961330.1, WP_089958591.1, WP_089958596.1, WP_089953233.1, WP_194944822.1, WP_228769091.1, WP_089953456.1, WP_089955281.1, WP_089958237.1, WP_019427049.1, WP_089961738.1